AGORA 1.03 Fusobacterium mortiferum ATCC 9817: Glycolysis/gluconeogenesis
Organism: Fusobacterium mortiferum ATCC 9817
27 reactions and 24 genes.

1. 6-phospho-beta-glucosidase (6PHBG), EC 3.2.1.86
   H2O + Salicin 6-phosphate -> 2-(Hydroxymethyl)phenol + D-Glucose 6-phosphate  (cytosol)
   Genes: 469616.3.peg.334

2. alpha-D-Glucose 6-phosphate ketol-isomerase (G6PI), EC 5.1.3.15, 5.3.1.9
   D-Glucose 6-phosphate <-> beta-D-glucose 6-phosphate  (cytosol)
   Genes: 469616.3.peg.2215

3. beta-D-Glucose 6-phosphate ketol-isomerase (G6PI3), EC 5.3.1.9
   beta-D-glucose 6-phosphate <-> D-Fructose 6-phosphate  (cytosol)
   Genes: 469616.3.peg.2215

4. Phosphofructokinase (PFK), EC 2.7.1.11
   ATP + D-Fructose 6-phosphate -> ADP + D-Fructose 1,6-bisphosphate + H+  (cytosol)
   Genes: 469616.3.peg.686

5. Fructose-Bisphosphate Aldolase (FBA), EC 4.1.2.13
   D-Fructose 1,6-bisphosphate <-> Dihydroxyacetone phosphate + Glyceraldehyde 3-phosphate  (cytosol)
   Genes: 469616.3.peg.1426 or 469616.3.peg.172 or 469616.3.peg.456

6. Triose-Phosphate Isomerase (TPI), EC 5.3.1.1
   Dihydroxyacetone phosphate <-> Glyceraldehyde 3-phosphate  (cytosol)
   Genes: 469616.3.peg.479

7. Glyceraldehyde-3-Phosphate Dehydrogenase (GAPD), EC 1.2.1.12, 1.2.1.59
   Glyceraldehyde 3-phosphate + NAD+ + phosphate <-> 3-Phospho-D-glyceroyl phosphate + H+ + NADH  (cytosol)
   Genes: 469616.3.peg.2435

8. Phosphoglycerate Kinase (PGK), EC 2.7.2.3
   3-Phospho-D-glycerate + ATP <-> 3-Phospho-D-glyceroyl phosphate + ADP  (cytosol)
   Genes: 469616.3.peg.2434

9. Fructose-Bisphosphatase (FBP), EC 3.1.3.11
   D-Fructose 1,6-bisphosphate + H2O -> D-Fructose 6-phosphate + phosphate  (cytosol)
   Genes: 469616.3.peg.1980 or 469616.3.peg.283

10. Glucose-6-Phosphate Isomerase (PGI), EC 5.3.1.9
   D-Glucose 6-phosphate <-> D-Fructose 6-phosphate  (cytosol)
   Genes: 469616.3.peg.2215

11. Salicin 6 phosphate glucohydrolase (6PHBG2)
   H2O + Salicin 6-phosphate -> 2-(Hydroxymethyl)phenol + beta-D-glucose 6-phosphate  (cytosol)
   Genes: 469616.3.peg.334

12. Arbutin 6-phosphate glucohydrolase (AB6PGH), EC 3.2.1.86
   Arbutin 6-phosphate + H2O -> D-Glucose 6-phosphate + Hydroquinone  (cytosol)
   Genes: 469616.3.peg.334

13. Arbutin 6-phosphate glucohydrolase (AB6PGH2)
   Arbutin 6-phosphate + H2O -> beta-D-glucose 6-phosphate + Hydroquinone  (cytosol)
   Genes: 469616.3.peg.334

14. Acetyl Coenzyme A Synthetase (ACS), EC 6.2.1.1
   acetate + ATP + CoA -> Acetyl-CoA + AMP + Diphosphate  (cytosol)
   Genes: 469616.3.peg.1079

15. pyruvate dehydrogenase (dihydrolipoamide) reversible (PDHbr), EC 2.3.1.12, 2.3.1.168
   S-Acetyldihydrolipoamide + CoA <-> Acetyl-CoA + dihydrolipoamide  (cytosol)

16. pyruvate dehydrogenase (dihydrolipoamide dehydrogenase) (PDHc)
   dihydrolipoamide + NAD+ -> H+ + lipoamide + NADH  (cytosol)

17. pyruvate dehydrogenase (lipoamide) (PDHa), EC 1.2.4.1
   H+ + lipoamide + pyruvate -> S-Acetyldihydrolipoamide + CO2  (cytosol)

18. alcohol dehydrogenase (ethanol) (ALCD2x), EC 1.1.1.1, 1.1.1.71
   ethanol + NAD+ <-> acetaldehyde + H+ + NADH  (cytosol)
   Genes: 469616.3.peg.632 or 469616.3.peg.729

19. 6-phospho-beta-glucosidase (BGLA1)
   6-Phospho-beta-D-glucosyl-(1,4)-D-glucose + H2O -> D-Glucose 6-phosphate + D-glucose  (cytosol)
   Genes: 469616.3.peg.334

20. aldose 1-epimerase (glucose), reversible (GALM1r)
   beta D-glucose <-> D-glucose  (cytosol)
   Genes: 469616.3.peg.2212

21. Enolase (ENO), EC 4.2.1.11
   D-Glycerate 2-phosphate <-> H2O + Phosphoenolpyruvate  (cytosol)
   Genes: 469616.3.peg.2510

22. Pyruvate Kinase (PYK), EC 2.7.1.40
   ADP + H+ + Phosphoenolpyruvate -> ATP + pyruvate  (cytosol)
   Genes: 469616.3.peg.2509

23. Pyruvate,phosphate dikinase. (PPDK), EC 2.7.9.1
   ATP + phosphate + pyruvate -> AMP + H+ + Phosphoenolpyruvate + Diphosphate  (cytosol)
   Genes: 469616.3.peg.282

24. fructose-1-phosphate kinase (FRUK), EC 2.7.1.56
   ATP + D-Fructose 1-phosphate -> ADP + D-Fructose 1,6-bisphosphate + H+  (cytosol)
   Genes: 469616.3.peg.1855 or 469616.3.peg.740

25. glucose-1-phosphate adenylyltransferase (GLGC), EC 2.7.7.27
   ATP + D-Glucose 1-phosphate + H+ -> ADP alpha-D-glucoside(2-) + Diphosphate  (cytosol)
   Genes: 469616.3.peg.705 and 469616.3.peg.706

26. Phosphofructokinase (PFK_2), EC 2.7.1.11, 2.7.1.144, 2.7.1.56
   ATP + D-Tagatose 6-phosphate -> ADP + H+ + D-Tagatose 1,6-biphosphate  (cytosol)
   Genes: (469616.3.peg.1855 and 469616.3.peg.509) or 469616.3.peg.509 or (469616.3.peg.509 and 469616.3.peg.740) or 469616.3.peg.686

27. Phosphoglycerate Mutase (PGM), EC 5.4.2.1, 5.4.2.11, 5.4.2.12
   D-Glycerate 2-phosphate <-> 3-Phospho-D-glycerate  (cytosol)
   Genes: 469616.3.peg.480

Genes: 469616.3.peg.334, 469616.3.peg.1079, 469616.3.peg.632, 469616.3.peg.729, 469616.3.peg.2510, 469616.3.peg.1426, 469616.3.peg.172, 469616.3.peg.456, 469616.3.peg.1980, 469616.3.peg.283, 469616.3.peg.1855, 469616.3.peg.740, 469616.3.peg.2215, 469616.3.peg.2212, 469616.3.peg.2435, 469616.3.peg.705, 469616.3.peg.706, 469616.3.peg.686, 469616.3.peg.509, 469616.3.peg.2434, 469616.3.peg.480, 469616.3.peg.282, 469616.3.peg.2509, 469616.3.peg.479